agita_genomic (mishakula-group/Dechloromonas_agitata_GSM): Benzoate degradation
Organism: an organism or community that the file does not name
4 reactions and 3 genes.
The model file names no subsystems; reactions are grouped by the subsystem or pathway that their identifiers have in BiGG, VMH, KEGG or MetaCyc, so a group may be only a fragment of its pathway.

- Parapyruvate0 [agitata_c] + 0.01 agitata_rxn00004_agitata_c0_agitata_c upper bound [fraction_reaction] <-> 2 Pyruvate0 [agitata_c] + 0.01 agitata_rxn00004_agitata_c0_agitata_c lower bound [fraction_reaction]. 4-hydroxy-4-methyl-2-oxoglutarate pyruvate-lyase (pyruvate-forming) (EC 4.1.3.17), encoded by agitata_NZ_KI912532_1_3464322_3464807. KEGG R00008; MetaNetX MNXR106336.
- 4-Carboxy-4-hydroxy-2-oxoadipate0 [agitata_c] + 0.01 agitata_rxn00255_agitata_c0_agitata_c upper bound [fraction_reaction] <-> Oxaloacetate0 [agitata_c] + Pyruvate0 [agitata_c] + 0.01 agitata_rxn00255_agitata_c0_agitata_c lower bound [fraction_reaction]. 4-carboxy-4-hydroxy-2-oxoadipate oxaloacetate-lyase (pyruvate-forming) (EC 4.1.3.17), encoded by agitata_NZ_KI912532_1_3464322_3464807. KEGG R00350; MetaNetX MNXR106486.
- CoA0 [agitata_c] + 3-Oxoadipyl-CoA0 [agitata_c] + 0.01 agitata__3OXCOAT_agitata_c lower bound [fraction_reaction] -> Acetyl-CoA0 [agitata_c] + Succinyl-CoA0 [agitata_c]. Succinyl-CoA:acetyl-CoA C-acyltransferase (EC 2.3.1.16), encoded by agitata_NZ_KI912532_1_2268105_2269373. KEGG R00829; MetaNetX MNXR94967.
- 2-Hydroxymuconic semialdehyde0 [agitata_c] + H2O0 [agitata_c] + NAD0 [agitata_c] + 0.01 agitata_rxn01993_agitata_c0_agitata_c upper bound [fraction_reaction] <-> 2-Hydroxymuconate0 [agitata_c] + 2 H+0 [agitata_c] + NADH0 [agitata_c] + 0.01 agitata_rxn01993_agitata_c0_agitata_c lower bound [fraction_reaction]. 2-Hydroxymuconate semialdehyde:NAD+ 6-oxidoreductase (EC 1.2.1.85), encoded by agitata_NZ_KI912532_1_1972421_1970919. MetaNetX MNXR100669.

Genes: agitata_NZ_KI912532_1_3464322_3464807, agitata_NZ_KI912532_1_2268105_2269373, agitata_NZ_KI912532_1_1972421_1970919